Cardiolipin Biosynthesis CL(a-13:0/i-13:0/a-15:0/19:0) (SMP0379386)

Organism: Homo sapiens
Category: Metabolite Pathway / Metabolic

Description:
Cardiolipin (CL) is an important component of the inner mitochondrial membrane where it constitutes about 20% of the total lipid composition. It is essential for the optimal function of numerous enzymes that are involved in mitochondrial energy metabolism (Wikipedia). Cardiolipin biosynthesis occurs mainly in the mitochondria, but there also exists an alternative synthesis route for CDP-diacylglycerol that takes place in the endoplasmic reticulum. This second route may supplement this pathway. All membrane-localized enzymes are coloured dark green in the image. First, dihydroxyacetone phosphate (or glycerone phosphate) from glycolysis is used by the cytosolic enzyme glycerol-3-phosphate dehydrogenase [NAD(+)] to synthesize sn-glycerol 3-phosphate. Second, the mitochondrial outer membrane enzyme glycerol-3-phosphate acyltransferase esterifies an acyl-group to the sn-1 position of sn-glycerol 3-phosphate to form 1-acyl-sn-glycerol 3-phosphate (lysophosphatidic acid or LPA). Third, the enzyme 1-acyl-sn-glycerol-3-phosphate acyltransferase converts LPA into phosphatidic acid (PA or 1,2-diacyl-sn-glycerol 3-phosphate) by esterifying an acyl-group to the sn-2 position of the glycerol backbone. PA is then transferred to the inner mitochondrial membrane to continue cardiolipin synthesis. Fourth, magnesium-dependent phosphatidate cytidylyltransferase catalyzes the conversion of PA into CDP-diacylglycerol. Fifth, CDP-diacylglycerol--glycerol-3-phosphate 3-phosphatidyltransferase synthesizes phosphatidylglycerophosphate (PGP). Sixth, phosphatidylglycerophosphatase and protein-tyrosine phosphatase dephosphorylates PGP to form phosphatidylglycerol (PG). Last, cardiolipin synthase catalyzes the synthesis of cardiolipin by transferring a phosphatidyl group from a second CDP-diacylglycerol to PG. It requires a divalent metal cation cofactor.

Reactions among these elements:
1. Dihydroxyacetone phosphate + NADH => Glycerol 3-phosphate + NAD; catalysed by Glycerol-3-phosphate dehydrogenase [NAD(+)], cytoplasmic (GPD1)
2. Anteisotridecanoyl-CoA + Glycerol 3-phosphate => Coenzyme A + LysoPA(a-13:0/0:0); catalysed by Glycerol-3-phosphate acyltransferase (GPAM)
3. LysoPA(a-13:0/0:0) + Isotridecanoyl-CoA => PA(a-13:0/i-13:0) + Coenzyme A; catalysed by 1-Acyl-sn-glycerol-3-phosphate acyltransferase epsilon (AGPAT5)
4. Cytidine triphosphate + PA(a-13:0/i-13:0) => Pyrophosphate + CDP-DG(a-13:0/i-13:0); catalysed by Phosphatidate cytidylyltransferase 2 (CDS2)
5. CDP-DG(a-13:0/i-13:0) + Glycerol 3-phosphate => PGP(a-13:0/i-13:0) + Cytidine monophosphate; catalysed by CDP-diacylglycerol--glycerol-3-phosphate 3-phosphatidyltransferase, mitochondrial (PGS1)

Proteins:
Glycerol-3-phosphate dehydrogenase [NAD(+)], cytoplasmic (GPD1, P21695); 1-Acyl-sn-glycerol-3-phosphate acyltransferase epsilon (AGPAT5, Q9NUQ2); Phosphatidate cytidylyltransferase 2 (CDS2, O95674); CDP-diacylglycerol--glycerol-3-phosphate 3-phosphatidyltransferase, mitochondrial (PGS1, Q32NB8); Phosphatidylglycerophosphatase and protein-tyrosine phosphatase 1 (PTPMT1, Q8WUK0); Cardiolipin synthase (CRLS1, Q9UJA2); Glycerol-3-phosphate acyltransferase

Genes in the diagram:
GPAM

Metabolites:
Anteisotridecanoyl-CoA; CDP-DG(a-13:0/i-13:0); Coenzyme A; Cytidine monophosphate; Cytidine triphosphate; Dihydroxyacetone phosphate; Glycerol 3-phosphate; Hydrogen Ion; Isotridecanoyl-CoA; LysoPA(a-13:0/0:0); NAD; NADH; PA(a-13:0/i-13:0); PG(16:0/16:0); PGP(a-13:0/i-13:0); Phosphate; Pyrophosphate; Water

References:
PMID 16678169, PMID 21173190, PMID 22409430, PMID 18238778, PMID 24549054, PMID 7772607, PMID 14702039, PMID 17974005